P1_G5 (Mvgnu/glyclact): Lipids
Organism: an organism or community that the file does not name
12 reactions and 10 genes.
The model file names no subsystems; reactions are grouped by the subsystem or pathway that their identifiers have in BiGG, VMH, KEGG or MetaCyc, so a group may be only a fragment of its pathway.

1. Acetyl CoA C acyltransferase  decanoyl CoA, EC 2.3.1.16
   Acetyl-CoA + Decanoyl CoA <-> 3-Oxododecanoyl-CoA + Coenzyme A  (cytosol)
   Rhea 31183, 31184; KEGG R04742; MetaNetX MNXR95200

2. Acetyl CoA C acyltransferase  dodecanoyl CoA
   Acetyl-CoA + Dodecanoyl CoA n C120CoA <-> 3-Oxotetradecanoyl-CoA + Coenzyme A  (cytosol)
   MetaNetX MNXR95202

3. Acyl CoA dehydrogenase  2 methylbutnoyl CoA, EC 1.3.99.2
   2 2-Methylbutanoyl-CoA + O2 -> 2 Trans-2-Methylbut-2-enoyl-CoA + 2 H2O  (cytosol)
   Genes: IMGEGHBA_02363 or IMGEGHBA_04455
   MetaNetX MNXR95309

4. Acyl CoA dehydrogenase  decanoyl CoA, EC 1.3.99.3
   Decanoyl CoA + Nicotinamide adenine dinucleotide <-> Trans-Dec-2-enoyl-CoA + H+ + Nicotinamide adenine dinucleotide - reduced  (cytosol)
   Genes: IMGEGHBA_02363
   MetaNetX MNXR95312

5. Acyl CoA dehydrogenase  dodecanoyl CoA
   Dodecanoyl CoA n C120CoA + Nicotinamide adenine dinucleotide <-> H+ + Nicotinamide adenine dinucleotide - reduced + Trans Dodec 2 enoyl CoA  (cytosol)
   Genes: IMGEGHBA_02363
   MetaNetX MNXR95314

6. 3 hydroxyacyl CoA dehydratase  3 hydroxydodecanoyl CoA, EC 4.2.1.17, 4.2.1.74
   (S)-3-Hydroxydodecanoyl-CoA <-> H2O + Trans Dodec 2 enoyl CoA  (cytosol)
   Genes: IMGEGHBA_01310 or IMGEGHBA_04375
   Rhea 31075, 31076; KEGG R04170; MetaNetX MNXR97890

7. Acyl-CoA dehydrogenase (hexadecanoyl-CoA)
   Nicotinamide adenine dinucleotide + Palmitoyl-CoA (n-C16:0CoA) <-> H+ + Trans-Hexadec-2-enoyl-CoA + Nicotinamide adenine dinucleotide - reduced  (cytosol)
   Genes: IMGEGHBA_02363
   Rhea 46072, 46073; MetaNetX MNXR95316

8. Enoyl CoA hydratase  bacterial, EC 4.2.1.17
   2-Methylprop-2-enoyl-CoA + H2O + H+ <-> S 3 Hydroxyisobutyryl CoA C25H38N7O18P3S  (cytosol)
   Genes: IMGEGHBA_01310 or IMGEGHBA_04375
   Rhea 31175, 31176; KEGG R04224; MetaNetX MNXR138263

9. 3 hydroxyacyl CoA dehydrogenase  acetoacetyl CoA, EC 1.1.1.35
   Acetoacetyl-CoA + H+ + Nicotinamide adenine dinucleotide - reduced <-> S 3 Hydroxybutyryl CoA + Nicotinamide adenine dinucleotide  (cytosol)
   Genes: IMGEGHBA_01186
   Rhea 30799, 30800; KEGG R01975; MetaNetX MNXR100541

10. 3 hydroxyacyl CoA dehydratase  3 hydroxybutanoyl CoA, EC 4.2.1.150, 4.2.1.17, 4.2.1.55
   S 3 Hydroxybutyryl CoA <-> Crotonoyl-CoA + H2O  (cytosol)
   Genes: IMGEGHBA_01310 or IMGEGHBA_04375
   Rhea 26558, 26559; KEGG R03026; MetaNetX MNXR97883

11. 3 hydroxyacyl CoA dehydrogenase
   3-Hydroxy-2-methylpropanoate + Nicotinamide adenine dinucleotide -> H+ + S Methylmalonate semialdehyde + Nicotinamide adenine dinucleotide - reduced  (cytosol)
   MetaNetX MNXR100553

12. B-ketoacyl synthetase (n-C14:0), EC 2.3.1.41
   Acetyl-CoA + 17 H+ + 6 Malonyl CoA + 12 Nicotinamide adenine dinucleotide phosphate - reduced -> 6 CO2 + 7 Coenzyme A + 5 H2O + 12 Nicotinamide adenine dinucleotide phosphate + Tetradecanoate (n-C14:0)  (cytosol)
   Genes: (IMGEGHBA_00452 and IMGEGHBA_01089 and IMGEGHBA_01091 and IMGEGHBA_01092) or (IMGEGHBA_01089 and IMGEGHBA_01091 and IMGEGHBA_01092 and IMGEGHBA_01130)
   MetaNetX MNXR100917